One subsystem of 1262793.0 (lanl/friendlyNets), a genome-scale metabolic model of Clostridium sp. CAG:302: 3 reactions.
The model file names no subsystems; reactions are grouped by the subsystem or pathway that their identifiers have in BiGG, VMH, KEGG or MetaCyc, so a group may be only a fragment of its pathway.

1. rxn42332_c0
   (2R)-2-azaniumyl-4-{[(2R)-2-azaniumyl-2-carboxylatoethyl]sulfanyl}butanoate -> Homocysteine + Dehydroalanine  (cytosol)

2. rxn41492_c0
   Dehydroalanine -> 2-iminiopropanoate  (cytosol)

3. rxn44493_c0
   H2O + 2-iminiopropanoate -> NH3 + Pyruvate  (cytosol)

Subsystem: L-methionine biosynthesis I